Sphingolipid metabolism - Photorhabdus laumondii subsp. laumondii DSPV002N
KEGG pathway plum00600
Organism: Photorhabdus laumondii subsp. laumondii DSPV002N (Prokaryotes > Bacteria > Enterobacteria > Photorhabdus)
Genes are placed on KEGG's reference pathway by orthology. The organism may not use every step.
Only part of this genome's gene assignments is listed here.
Class: Metabolism > Lipid metabolism

Reactions:
  Glucosylceramide => N-Acylsphingosine. Glucosylceramide + H2O <=> D-Glucose + N-Acylsphingosine (R01498, EC 3.2.1.45). Catalysed by glucosylceramidase: A4R40_11380.
  Gangliotriaosylceramide-II3 sulfate => Lactosylceramide sulfate. Gangliotriaosylceramide-II3 sulfate + H2O <=> Lactosylceramide sulfate + N-Acetyl-D-galactosamine (R12963, EC 3.2.1.52). Catalysed by hexosaminidase: A4R40_06620.
  Globoside => alpha-D-Galactosyl-(1->4)-beta-D-galactosyl-(1->4)-beta-D-glucosyl-(1<->1)-ceramide. alpha-D-Galactosyl-(1->4)-beta-D-galactosyl-(1->4)-beta-D-glucosyl-(1<->1)-ceramide + N-Acetyl-D-galactosamine <=> Globoside + H2O (R04184, EC 3.2.1.52). Catalysed by hexosaminidase: A4R40_06620.
  N-Acetyl-D-galactosaminyl-(N-acetylneuraminyl)-D-galactosyl-D-glucosylceramide => GM3. N-Acetyl-D-galactosaminyl-(N-acetylneuraminyl)-D-galactosyl-D-glucosylceramide + H2O <=> GM3 + N-Acetyl-D-galactosamine (R04586, EC 3.2.1.52). Catalysed by hexosaminidase: A4R40_06620.
  GA2 => Lactosylceramide. GA2 + H2O <=> Lactosylceramide + N-Acetyl-D-galactosamine (R03492, EC 3.2.1.52). Catalysed by hexosaminidase: A4R40_06620.
  D-Glucosylsphingosine => Sphingosine. D-Glucosylsphingosine + H2O <=> D-Glucose + Sphingosine (R13178, EC 3.2.1.45). Catalysed by glucosylceramidase: A4R40_11380.
